Streptomycin biosynthesis in Gardnerella vaginalis
Subsystem of 2702.462 (emmamglass/bacterialvaginosis_interactions), a genome-scale metabolic model of Gardnerella vaginalis. It holds 3 reactions and 3 genes.
The model file names no subsystems; reactions are grouped by the subsystem or pathway that their identifiers have in BiGG, VMH, KEGG or MetaCyc, so a group may be only a fragment of its pathway.
Gene identifiers with a prefix, such as gvh:HMPREF9231_0053, appear to be sequence matches in KEGG and can belong to other species.

- D-Glucose + ATP <=> D-glucose-6-phosphate + ADP + H+ in the cytosol. Hexokinase (EC 2.7.1.1, 2.7.1.2), encoded by gvh:HMPREF9231_0053.
- 6-O-phosphonato-alpha-D-glucopyranose => Inositol 3-phosphate in the cytosol. 1D-myo-inositol-3-phosphate lyase (isomerizing) (EC 5.5.1.4), encoded by gva:HMPREF0424_1276.
- H2O + Inositol 3-phosphate => Phosphate + L-Inositol in the cytosol. Myo-Inositol-1(Or 4)-Monophosphatase (EC 3.1.3.25), encoded by gva:HMPREF0424_0896.